# De Novo Triacylglycerol Biosynthesis TG(10:0/i-24:0/17:0) (SMP0032386, PW033285)

Organism: Homo sapiens
Category: Metabolite Pathway / Metabolic

## Summary
A triglyceride (TG, triacylglycerol, TAG, or triacylglyceride) is an ester derived from glycerol and three fatty acids. Triglycerides are the main constituents of body fat in humans and other animals, as well as vegetable fat. They are also present in the blood to enable the bidirectional transference of adipose fat and blood glucose from the liver, and are a major component of human skin oils. (Wikipedia) De novo biosynthesis of triglycerides is also known as the phosphatidic acid pathway, and it is mainly associated with the liver and adipose tissue. All membrane-localized enzymes are coloured dark green in the image. First, dihydroxyacetone phosphate (or glycerone phosphate) from glycolysis is used by the cytosolic enzyme glycerol-3-phosphate dehydrogenase [NAD(+)] to synthesize sn-glycerol 3-phosphate. Second, the mitochondrial outer membrane enzyme glycerol-3-phosphate acyltransferase esterifies an acyl-group to the sn-1 position of sn-glycerol 3-phosphate to form 1-acyl-sn-glycerol 3-phosphate (lysophosphatidic acid or LPA). The next three steps are localized to the endoplasmic reticulum membrane. The enzyme 1-acyl-sn-glycerol-3-phosphate acyltransferase converts LPA into phosphatidic acid (1,2-diacyl-sn-glycerol 3-phosphate) by esterifying an acyl-group to the sn-2 position of the glycerol backbone. Next, magnesium-dependent phosphatidate phosphatase catalyzes the conversion of phosphatidic acid into diacylglycerol. Last, the enzyme diacylglycerol O-acyltransferase synthesizes triacylglycerol from diacylglycerol and a fatty acyl-CoA.

## Reactions
1. NADH + Dihydroxyacetone phosphate + Hydrogen Ion => NAD + Glycerol 3-phosphate; catalysed by Glycerol-3-phosphate dehydrogenase [NAD(+)], cytoplasmic (GPD1)
2. Decanoyl-CoA + Glycerol 3-phosphate => Coenzyme A + LPA(10:0/0:0); catalysed by Glycerol-3-phosphate acyltransferase 1, mitochondrial (GPAM)
3. Isotetracosanoyl-CoA + LPA(10:0/0:0) => Coenzyme A + PA(10:0/i-24:0); catalysed by 1-acyl-sn-glycerol-3-phosphate acyltransferase alpha (AGPAT1)
4. Water + PA(10:0/i-24:0) => DG(10:0/i-24:0/0:0) + Phosphate; catalysed by Phosphatidate phosphatase LPIN1 (LPIN1)
5. DG(10:0/i-24:0/0:0) + Heptadecanoyl-CoA => Coenzyme A + TG(10:0/i-24:0/17:0); catalysed by Diacylglycerol O-acyltransferase 1 (DGAT1)

## Linked pathways
Glycolysis via Dihydroxyacetone phosphate

## Proteins
Glycerol-3-phosphate acyltransferase 1, mitochondrial (GPAM, Q9HCL2); Glycerol-3-phosphate dehydrogenase [NAD(+)], cytoplasmic (GPD1, P21695); 1-acyl-sn-glycerol-3-phosphate acyltransferase alpha (AGPAT1, Q99943); Diacylglycerol O-acyltransferase 1 (DGAT1, O75907); Phosphatidate phosphatase LPIN1 (LPIN1, Q14693)

## Metabolites
Coenzyme A; DG(10:0/i-24:0/0:0); Decanoyl-CoA; Dihydroxyacetone phosphate; Glycerol 3-phosphate; Heptadecanoyl-CoA; Hydrogen Ion; Isotetracosanoyl-CoA; LPA(10:0/0:0); NAD; NADH; PA(10:0/i-24:0); Phosphate; TG(10:0/i-24:0/17:0); Water

## References
PMID 18238778, PMID 21873652, PMID 16214399, PMID 8944226, PMID 24549054, PMID 7772607, PMID 14702039, PMID 17974005